Path2Models BMID000000141223: Biosynthesis of ansamycins
Organism: Xenorhabdus nematophila (strain ATCC 19061 / DSM 3370 / LMG 1036 / NCIB 9965 / AN6)
1 reaction and 1 gene.
The model assigns no subsystems; reactions are grouped by the KEGG pathway of their KEGG reaction, so a group may be only a fragment of its pathway. Arrows are two-way because the pipeline did not curate directions.

1. sedoheptulose-7-phosphate:D-glyceraldehyde-3-phosphate glycolaldehydetransferase, EC 2.2.1.-, 2.2.1.1
   sedoheptulose 7-phosphate(2-) + 1-deoxy-1-imino-D-erythrose 4-phosphate <=> 3-amino-3-deoxy-D-fructose 6-phosphate + D-ribose 5-phosphate  (intracellular)
   Genes: tkt